Alanine, aspartate and glutamate metabolism in Aeromonas schubertii
Subsystem of 652.6 (emmamglass/ProbioticsAndWomensHealth), a genome-scale metabolic model of Aeromonas schubertii. It holds 25 reactions and 34 genes.
The model file names no subsystems; reactions are grouped by the subsystem or pathway that their identifiers have in BiGG, VMH, KEGG or MetaCyc, so a group may be only a fragment of its pathway.
Gene identifiers with a prefix, such as asr:WL1483_3919, appear to be sequence matches in KEGG and can belong to other species.

1. (S)-1-Pyrroline-5-Carboxylate:Nadp+ Oxidoreductase (rxn33563_c), EC 1.5.1.12
   2 H2O + NADP + 1-Pyrroline-5-carboxylate ⇌ NADPH + L-Glutamate + H+  (cytosol)
   Genes: asr:WL1483_3919

2. GLUDC (rxn34786_c), EC 4.1.1.15
   L-Glutamate + H+ → GABA + CO2  (cytosol)
   Genes: asr:WL1483_992

3. Gaba Transaminase (rxn27867_c), EC 2.6.1.19
   2-Oxoglutarate + GABA ⇌ L-Glutamate + 4-Oxobutanoate  (cytosol)
   Genes: asr:WL1483_1407

4. L-Glutamate:NAD+ oxidoreductase (deaminating) (rxn19827_c), EC 1.4.1.2, 1.4.1.3, 1.4.1.4
   NAD + H2O + L-Glutamate ⇌ NADH + 2-Oxoglutarate + NH3 + H+  (cytosol)
   Genes: com:CMT41_08700 or asr:WL1483_17

5. GOGAT (rxn27889_c), EC 1.4.1.13
   NADP + 2 L-Glutamate ⇌ NADPH + 2-Oxoglutarate + L-Glutamine + H+  (cytosol)
   Genes: asr:WL1483_3757 or sutt:SUTMEG_07630 or asr:WL1483_2763 or sva:SVA_2724

6. Glutamate Dehydrogenase 2 (rxn27887_c), EC 1.4.1.3, 1.4.1.4
   H2O + NADP + L-Glutamate ⇌ NADPH + NH3 + 2-Oxoglutarate + H+  (cytosol)
   Genes: asr:WL1483_3757 or sutt:SUTMEG_07630 or asr:WL1483_2763 or sva:SVA_2724

7. ALT (rxn38029_c), EC 2.6.1.2
   2-Oxoglutarate + L-Alanine ⇌ Pyruvate + L-Glutamate  (cytosol)
   Genes: asr:WL1483_1007

8. L-Alanine:NAD+ oxidoreductase (deaminating) (rxn00278_c), EC 1.4.1.1
   H2O + NAD + L-Alanine ⇌ NADH + NH3 + Pyruvate + H+  (cytosol)
   Genes: asr:WL1483_1987

9. Glutamate-Ammonia Ligase (rxn19836_c), EC 6.3.1.2
   ATP + NH3 + L-Glutamate → ADP + Phosphate + L-Glutamine + H+  (cytosol)
   Genes: asr:WL1483_3543 or asr:WL1483_4175 or asr:WL1483_899

10. AS (rxn38046_c), EC 6.3.5.4
   H2O + ATP + L-Aspartate + L-Glutamine → PPi + AMP + L-Glutamate + 2 H+ + L-Asparagine  (cytosol)
   Genes: asr:WL1483_1551

11. Glucosamine--Fructose-6-Phosphate Aminotransferase (Isomerizing) (rxn32371_c), EC 2.6.1.16
   L-Glutamine + D-fructose-6-phosphate ⇌ L-Glutamate + D-Glucosamine phosphate  (cytosol)
   Genes: asr:WL1483_4184

12. 2-oxoglutarate-glutamate aminotransferase (rxn30355_c), EC 2.6.1.1
   2-Oxoglutarate + L-Aspartate ⇌ L-Glutamate + Oxaloacetate  (cytosol)
   Genes: asr:WL1483_3290

13. 1-Pyrroline-5-Carboxylate Dehydrogenase (rxn32901_c), EC 1.5.1.12
   2 H2O + NAD + 1-Pyrroline-5-carboxylate ⇌ NADH + L-Glutamate + H+  (cytosol)
   Genes: asr:WL1483_3919

14. 2-Oxosuccinamate amidohydrolase (rxn24177_c), EC 3.5.1.-, 3.5.1.3
   2-Oxosuccinamate + H2O ⇌ NH3 + Oxaloacetate  (cytosol)
   Genes: hgn:E6W36_08880

15. ASNN (rxn30618_c), EC 3.5.1.1, 3.5.1.38
   L-Asparagine + H2O → NH3 + L-Aspartate  (cytosol)
   Genes: asr:WL1483_2376 or asr:WL1483_4054 or hht:F506_08165

16. L-ASPARTATE-OXIDASE-RXN (rxn32053_c), EC 1.4.3.16, 1.4.3.2
   H2O + O2 + L-Aspartate → NH3 + H2O2 + Oxaloacetate  (cytosol)
   Genes: asr:WL1483_1979

17. L-Aspartate ammonia-lyase (rxn00347_c), EC 3.5.1.38, 4.3.1.1
   L-Aspartate ⇌ NH3 + Fumarate  (cytosol)
   Genes: asr:WL1483_2707

18. 2-(Nomega-L-arginino)succinate arginine-lyase (fumarate-forming) (rxn27716_c), EC 4.3.2.1
   L-Argininosuccinate ⇌ L-Arginine + Fumarate  (cytosol)
   Genes: asr:WL1483_443

19. ARGSS (rxn27717_c), EC 6.3.4.5
   ATP + L-Aspartate + Citrulline → PPi + AMP + 2 H+ + L-Argininosuccinate  (cytosol)
   Genes: asr:WL1483_1206

20. L-Aspartate:ammonia ligase (AMP-forming) (rxn00340_c), EC 6.3.1.1, 6.3.5.4
   ATP + NH3 + L-Aspartate → PPi + AMP + 2 H+ + L-Asparagine  (cytosol)
   Genes: ahy:AHML_21440 or asr:WL1483_2820

21. Aspartate Racemase (rxn00348_c), EC 5.1.1.13
   L-Aspartate ⇌ D-Aspartate  (cytosol)
   Genes: asr:WL1483_2547

22. GLUN (rxn30680_c), EC 3.5.1.2, 3.5.1.38, 6.3.5.4
   H2O + L-Glutamine → NH3 + L-Glutamate  (cytosol)
   Genes: asr:WL1483_2661 or hht:F506_08165 or aea:C2U39_13430 or asr:WL1483_2099 or slh:YH65_07070 or haxi:HAALTHF_04080n

23. 2-Oxoglutaramate amidohydrolase (rxn31885_c), EC 3.5.1.-, 3.5.1.111, 3.5.1.3
   2-Oxoglutaramate + H2O ⇌ NH3 + 2-Oxoglutarate  (cytosol)
   Genes: hgn:E6W36_08880

24. Succinate-Semialdehyde Dehydrogenase (Nad(P)+) (rxn32195_c), EC 1.2.1.16, 1.2.1.79
   4-Oxobutanoate + H2O + NADP ⇌ NADPH + Succinate + 2 H+  (cytosol)
   Genes: asr:WL1483_3169

25. Succinate-semialdehyde dehydrogenase (rxn31894_c), EC 1.2.1.16, 1.2.1.24
   H2O + NAD + 4-Oxobutanoate ⇌ NADH + Succinate + 2 H+  (cytosol)
   Genes: asr:WL1483_3169

Genes: asr:WL1483_992, com:CMT41_08700, asr:WL1483_17, asr:WL1483_2376, asr:WL1483_4054, hht:F506_08165, asr:WL1483_3169, asr:WL1483_1551, asr:WL1483_3757, sutt:SUTMEG_07630, asr:WL1483_2763, sva:SVA_2724, asr:WL1483_3543, asr:WL1483_4175, asr:WL1483_899, asr:WL1483_1979, asr:WL1483_2661, aea:C2U39_13430, asr:WL1483_2099, slh:YH65_07070, haxi:HAALTHF_04080n, asr:WL1483_2707, asr:WL1483_443, asr:WL1483_1007, asr:WL1483_4184, asr:WL1483_1407, asr:WL1483_3290, asr:WL1483_3919, asr:WL1483_1206, ahy:AHML_21440, asr:WL1483_2820, asr:WL1483_2547, asr:WL1483_1987, hgn:E6W36_08880